One subsystem of AGORA2 Bacteroides vulgatus ATCC 8482, a genome-scale metabolic model of Bacteroides vulgatus ATCC 8482, version 2.01: 193 reactions and 5 genes (part 1 of 2).

- 1-hydroxy S-ibuprofen-glucuronide + H2O → 1-hydroxy S-ibuprofen + D-glucuronate + H+ in the periplasm. 1-hydroxy S-ibuprofen beta-glucuronidase  extracellular, periplasmatic, no gene assigned.
- 1-OH-midazolam-glucuronide + H2O → 1-OH-midazolam + D-glucuronate in the periplasm. 1-OH-midazolam-glucuronide beta-glucuronidase  extracellular, periplasmatic, no gene assigned.
- 2-hydroxy-atorvastatin-acyl-glucuronide + H2O → 2-hydroxy-atorvastatin-acid / ortho-hydroxy-atorvastatin acid + D-glucuronate + H+ in the periplasm. 2-hydroxy-atorvastatin-acyl-glucuronide beta-glucuronidase  extracellular, periplasmatic, no gene assigned.
- 2-hydroxy-atorvastatin-lactone-glucuronide + H2O → 2-hydroxy-atorvastatin-lactone / ortho-hydroxy-atorvastatin lactone + D-glucuronate in the periplasm. 2-hydroxy-atorvastatin-lactone-glucuronide beta-glucuronidase  extracellular, periplasmatic, no gene assigned.
- 2-hydroxy S-ibuprofen-glucuronide + H2O → 2-hydroxy-S-ibuprofen + D-glucuronate + H+ in the periplasm. 2-hydroxy-S-ibuprofen beta-glucuronidase  extracellular, periplasmatic, no gene assigned.
- 2-Hydroxy Carbamazepine Glucuronide + H2O → 2-Hydroxycarbamazepine + D-glucuronate in the periplasm. 2-Hydroxy Carbamazepine Glucuronide beta-glucuronidase  extracellular, periplasmatic, no gene assigned.
- 2-Hydroxymetronidazole Glucuronide + H2O → 2-Hydroxymetronidazole + D-glucuronate in the periplasm. 2-Hydroxymetronidazole Glucuronide beta-glucuronidase  extracellular, periplasmatic, no gene assigned.
- 3-hydroxy S-ibuprofen-glucuronide + H2O → 3-hydroxy S-ibuprofen + D-glucuronate + H+ in the periplasm. 3-hydroxy S-ibuprofen beta-glucuronidase  extracellular, periplasmatic, no gene assigned.
- 3-Hydroxy Carbamazepine Glucuronide + H2O → 3-Hydroxycarbamazepine + D-glucuronate in the periplasm. 3-Hydroxy Carbamazepine Glucuronide beta-glucuronidase  extracellular, periplasmatic, no gene assigned.
- 3-Hydroxydesloratadine Glucuronide + H2O → 3-Hydroxydesloratadine + D-glucuronate in the periplasm. 3-Hydroxydesloratadine Glucuronide beta-glucuronidase  extracellular, periplasmatic, no gene assigned.
- 3-Hydroxy N-Desethylamiodarone Glucuronide (3-Hydroxy_MDEA_Glc) (M15) + H2O → 3-Hydroxy N-Desethylamiodarone (3-Hydroxy_MDEA) (M8) + D-glucuronate in the periplasm. 3-Hydroxy N-Desethylamiodarone Glucuronide (3-Hydroxy_MDEA_Glc) (M15) beta-glucuronidase  extracellular, periplasmatic, no gene assigned.
- 3-Hydroxymorphinan O-Glucuronide + H2O → 3-Hydroxymorphinan + D-glucuronate in the periplasm. 3-Hydroxymorphinan O-Glucuronide beta-glucuronidase  extracellular, periplasmatic, no gene assigned.
- 4-Dehydroxytempol 1-O-Glucuronide + H2O → 4-Dehydroxytempol + D-glucuronate + H+ in the periplasm. 4-Dehydroxytempol 1-O-Glucuronide beta-glucuronidase  extracellular, periplasmatic, no gene assigned.
- 4-OH-midazolam-glucuronide + H2O → 4-OH-midazolam + D-glucuronate in the periplasm. 4-OH-midazolam-glucuronide beta-glucuronidase  extracellular, periplasmatic, no gene assigned.
- 4-Hydroxydiclofenac Glucuronide + H2O → 4-Hydroxydiclofenac + D-glucuronate + H+ in the periplasm. 4-Hydroxydiclofenac Glucuronide beta-glucuronidase  extracellular, periplasmatic, no gene assigned.
- 4-Hydroxybenzyl Ketoprofen Glucuronide + H2O → 4-Hydroxybenzyl Ketoprofen + D-glucuronate + H+ in the periplasm. 4-Hydroxybenzyl Ketoprofen Glucuronide beta-glucuronidase  extracellular, periplasmatic, no gene assigned.
- 4-Hydroxy Levamisole Glucuronide + H2O → 4-Hydroxy Levamisole (M1) + D-glucuronate in the periplasm. 4-Hydroxy Levamisole Glucuronide beta-glucuronidase  extracellular, periplasmatic, no gene assigned.
- 4-Hydroxymethamphetamine Glucuronide + H2O → 4-Hydroxymethamphetamine + D-glucuronate + H+ in the periplasm. 4-Hydroxymethamphetamine Glucuronide beta-glucuronidase  extracellular, periplasmatic, no gene assigned.
- 4-Hydroxypropranolol Glucuronide + H2O → 4-Hydroxypropanolol + D-glucuronate in the periplasm. 4-Hydroxypropranolol Glucuronide beta-glucuronidase  extracellular, periplasmatic, no gene assigned.
- 4-Hydroxy Triazolam Glucuronide + H2O → 4-Hydroxytriazolam + D-glucuronate in the periplasm. 4-Hydroxy Triazolam Glucuronide beta-glucuronidase  extracellular, periplasmatic, no gene assigned.
- 4-Hydroxyvoriconazole Glucuronide + H2O → 4-Hydroxyvoriconazole + D-glucuronate + H+ in the periplasm. 4-Hydroxyvoriconazole Glucuronide beta-glucuronidase  extracellular, periplasmatic, no gene assigned.
- 5-hydroxy-fluvastatin-glucuronide + H2O → 5-hydroxy-fluvastatin + D-glucuronate in the periplasm. 5-hydroxy-fluvastatin-glucuronide beta-glucuronidase  extracellular, periplasmatic, no gene assigned.
- 5-Hydroxy-Sulfapyridine-O-Glucuronide + H2O → 5-Hydroxy-Sulfapyridine + D-glucuronate + H+ in the periplasm. 5-Hydroxy-Sulfapyridine-O-Glucuronide beta-glucuronidase  extracellular, periplasmatic, no gene assigned.
- 6-beta-OH-gliclazide-glucuronide + H2O → 6-beta-OH-gliclazide + D-glucuronate in the periplasm. 6-beta-OH-gliclazide-glucuronide beta-glucuronidase  extracellular, periplasmatic, no gene assigned.
- 6-hydroxy-fluvastatin-glucuronide + H2O → 6-hydroxy-fluvastatin + D-glucuronate in the periplasm. 6-hydroxy-fluvastatin-glucuronide beta-glucuronidase  extracellular, periplasmatic, no gene assigned.
- 7-beta-OH-gliclazide-glucuronide + H2O → 7-beta-OH-gliclazide + D-glucuronate in the periplasm. 7-beta-OH-gliclazide beta-glucuronidase  extracellular, periplasmatic, no gene assigned.
- 7-hydroxy-Efavirenz Glucuronide + H2O → 7-hydroxy-Efavirenz + D-glucuronate + H+ in the periplasm. 7-hydroxy-Efavirenz Glucuronide beta-glucuronidase  extracellular, periplasmatic, no gene assigned.
- 8,14-Dihydroxyefavirenz Glucuronide + H2O → 8,14-Dihydroxyefavirenz + D-glucuronate + H+ in the periplasm. 8 14-Dihydroxyefavirenz Glucuronide beta-glucuronidase  extracellular, periplasmatic, no gene assigned.
- 8-hydroxy-Efavirenz Glucuronide + H2O → 8-hydroxy-Efavirenz + D-glucuronate + H+ in the periplasm. 8-hydroxy-Efavirenz Glucuronide beta-glucuronidase  extracellular, periplasmatic, no gene assigned.
- Acetaminophen glucuronide + H2O → acetaminophen/ paracetamol + D-glucuronate in the periplasm. Acetaminophen glucuronide beta-glucuronidase  extracellular, periplasmatic, no gene assigned.
- Acetaminophen Glucuronide + H2O → acetaminophen/ paracetamol + D-glucuronate in the periplasm. Acetaminophen Glucuronide beta-glucuronidase  extracellular, periplasmatic, no gene assigned.
- Acetyl 4-Aminobenzoylglycine Glucuronide + H2O → Acetyl 4-Aminobenzoylglycine + D-glucuronate in the periplasm. Acetyl 4-Aminobenzoylglycine Glucuronide beta-glucuronidase  extracellular, periplasmatic, no gene assigned.
- O2 [periplasm] + R788 (Fostamatinib) [periplasm] → CO2 [periplasm] + H+ [cytosol] + phosphate [cytosol] + R406 [periplasm]. Glycerone Phosphate Phosphohydrolase (Fostamatinib), periplasmatic, no gene assigned.
- 4-Hydroxyalprazolam Glucuronide + H2O → 4-Hydroxyalprazolam + D-glucuronate in the periplasm. 4-Hydroxyalprazolam Glucuronide beta-glucuronidase  extracellular, periplasmatic, no gene assigned.
- Alpha-Hydroxyalprazolam Glucuronide + H2O → Alpha-Hydroxyalprazolam + D-glucuronate in the periplasm. Alpha-Hydroxyalprazolam Glucuronide beta-glucuronidase  extracellular, periplasmatic, no gene assigned.
- Desmethylalfentanil Glucuronide (AM14 Glucuronide) + H2O → Desmethylalfentanil (AM14) + D-glucuronate + H+ in the periplasm. Desmethylalfentanil Glucuronide (AM14 Glucuronide) beta-glucuronidase  extracellular, periplasmatic, no gene assigned.
- AM1c-glucuronide (cyclosporine) + H2O → AM1c (cyclosporine) + D-glucuronate in the periplasm. AM1c-glucuronide (cyclosporine) beta-glucuronidase  extracellular, periplasmatic, no gene assigned.
- N-(4-Hydroxyphenyl)Propanamide Glucuronide (AM5 Glucuronide) + H2O → N-(4-Hydroxyphenyl)Propanamide (AM5) + D-glucuronate + H+ in the periplasm. N-(4-Hydroxyphenyl)Propanamide Glucuronide (AM5 Glucuronide) beta-glucuronidase  extracellular, periplasmatic, no gene assigned.
- Desmethylnoralfentanil Glucuronide (AM6 Glucuronide) + H2O → Desmethylnoralfentanil (AM6) + D-glucuronate + H+ in the periplasm. Desmethylnoralfentanil Glucuronide (AM6 Glucuronide) beta-glucuronidase  extracellular, periplasmatic, no gene assigned.
- Carboxylamiodarone Glucuronide (M19) + H2O → Carboxylamiodarone (M12) + D-glucuronate + H+ in the periplasm. Carboxylamiodarone Glucuronide (M19) beta-glucuronidase  extracellular, periplasmatic, no gene assigned.
- Amiodarone Glucuronide (M16) + H2O → Amiodarone + D-glucuronate + H+ in the periplasm. Amiodarone Glucuronide (M16) beta-glucuronidase  extracellular, periplasmatic, no gene assigned.
- Amantadine M6 Glucuronide + H2O → Oxidation Product Of M3 M6 + D-glucuronate in the periplasm. Amantadine M6 Glucuronide beta-glucuronidase  extracellular, periplasmatic, no gene assigned.
- 4-Aminobenzoylglycine Glucuronide + H2O → 4-Aminobenzoylglycine + D-glucuronate in the periplasm. 4-Aminobenzoylglycine Glucuronide beta-glucuronidase  extracellular, periplasmatic, no gene assigned.
- atorvastatin-acyl-glucuronide / G2 → atorvastatin-lactone + D-glucuronate in the periplasm. atorvastatin-acyl-glucuronide / G2 beta-glucuronidase  extracellular, periplasmatic, no gene assigned.
- atorvastatin-ether-glucuronide -G1 + 2 H2O → atorvastatin-acid + 2 D-glucuronate in the periplasm. atorvastatin-ether-glucuronide -G1 beta-glucuronidase  extracellular, periplasmatic, no gene assigned.
- atorvastatin-lactone-ether-glucuronide / G3 + H2O → atorvastatin-lactone + D-glucuronate in the periplasm. atorvastatin-lactone-ether-glucuronide / G3 beta-glucuronidase  extracellular, periplasmatic, no gene assigned.
- Bis-(P-Hydroxy-Phenyl)-Pyridyl-2-Methane Glucuronide + H2O → (Bis-(P-Hydroxyphenyl)-Pyridyl-2-Methane + D-glucuronate + H+ in the periplasm. Bis-(P-Hydroxy-Phenyl)-Pyridyl-2-Methane Glucuronide beta-glucuronidase  extracellular, periplasmatic, no gene assigned.
- BILR M10 + H2O → BILR 355 + D-glucuronate + H+ in the periplasm. BILR M10 beta-glucuronidase  extracellular, periplasmatic, no gene assigned.
- BILR M12 + H2O → BILR M7 + D-glucuronate + H+ in the periplasm. BILR M12 beta-glucuronidase  extracellular, periplasmatic, no gene assigned.
- BILR M15 + H2O → BILR M14 + D-glucuronate + H+ in the periplasm. BILR M15 beta-glucuronidase  extracellular, periplasmatic, no gene assigned.
- BILR M16 + H2O → BILR 355 + D-glucuronate + H+ in the periplasm. BILR M16 beta-glucuronidase  extracellular, periplasmatic, no gene assigned.
- Bosentan Glucuronide + H2O → Bosentan + D-glucuronate + H+ in the periplasm. Bosentan Glucuronide beta-glucuronidase  extracellular, periplasmatic, no gene assigned.
- Balsalazide + 2 H+ + 2 NADPH ⇌ 5-Aminosalicylic Acid (Mesalamine) + 4-Aminobenzoyl-Beta-Alanine + 2 NADP+ in the cytosol. Balsalazide Microbiota azo-reduction (NADP), encoded by AzoC_Cp.
- Balsalazide + 2 H+ + 2 NADH ⇌ 5-Aminosalicylic Acid (Mesalamine) + 4-Aminobenzoyl-Beta-Alanine + 2 NAD+ in the cytosol. Balsalazide Microbiota azo-reduction (NAD), encoded by AzoC_Cp.
- 2 H+ + 2 NADPH + Olsalazine ⇌ 2 5-Aminosalicylic Acid (Mesalamine) + 2 NADP+ in the cytosol. Olsalazine Microbiota azo-reduction (NADP), encoded by AzoC_Cp.
- 2 H+ + 2 NADH + Olsalazine ⇌ 2 5-Aminosalicylic Acid (Mesalamine) + 2 NAD+ in the cytosol. Olsalazine Microbiota azo-reduction (NAD), encoded by AzoC_Cp.
- 3 H+ + 2 NADPH + Sulfasalazine ⇌ 5-Aminosalicylic Acid (Mesalamine) + 2 NADP+ + Sulfapyridine in the cytosol. Sulfasalazine Microbiota azo-reduction (NADP), encoded by AzoC_Cp.
- 3 H+ + 2 NADH + Sulfasalazine ⇌ 5-Aminosalicylic Acid (Mesalamine) + 2 NAD+ + Sulfapyridine in the cytosol. Sulfasalazine Microbiota azo-reduction (NAD), encoded by AzoC_Cp.
- Benzoic Acid Glucuronide + H2O → benzoate + D-glucuronate + H+ in the periplasm. Benzoic acid glucuronide beta-glucuronidase  extracellular, periplasmatic, no gene assigned.
- Chloramphenicol + H+ + NADPH ⇌ H2O + NADP+ + Nitrosochloramphenicol in the cytosol. Chloramphenicol Microbiota nitroreduction, encoded by 435590.9.1009.peg or 435590.9.2042.peg.
- S-carboxy ibuprofen glucuronide + H2O → S-carboxy ibuprofen + D-glucuronate + H+ in the periplasm. S-carboxy ibuprofen beta-glucuronidase  extracellular, periplasmatic, no gene assigned.
- Carbamazepine Glucuronide + H2O → Carbamazepine + D-glucuronate in the periplasm. Carbamazepine Glucuronide beta-glucuronidase  extracellular, periplasmatic, no gene assigned.
- CD6168 Glucuronide + H2O → CD6168 + D-glucuronate + 2 H+ in the periplasm. CD6168 Glucuronide beta-glucuronidase  extracellular, periplasmatic, no gene assigned.
- Chloramphenicol 3-Glucuronide + H2O → Chloramphenicol + D-glucuronate in the periplasm. Chloramphenicol 3-Glucuronide beta-glucuronidase  extracellular, periplasmatic, no gene assigned.
- Carboxycelecoxib Glucuronide + H2O → Carboxycelecoxib + D-glucuronate + H+ in the periplasm. Carboxycelecoxib Glucuronide beta-glucuronidase  extracellular, periplasmatic, no gene assigned.
- Celecoxib Glucuronide + H2O → Celecoxib + D-glucuronate in the periplasm. Celecoxib Glucuronide beta-glucuronidase  extracellular, periplasmatic, no gene assigned.
- Clopidogrel Acyl-Beta-D-Glucuronide + H2O → Clopidogrel Carboxylic Acid + D-glucuronate in the periplasm. Clopidogrel Acyl-Beta-D-Glucuronide beta-glucuronidase  extracellular, periplasmatic, no gene assigned.
- cerivastatin-M1-glucuronide + H2O → cerivastatin-M1 + D-glucuronate in the periplasm. cerivastatin-M1-glucuronide beta-glucuronidase  extracellular, periplasmatic, no gene assigned.
- cerivastatin-M23-glucuronide + H2O → cerivastatin-M23 + D-glucuronate in the periplasm. cerivastatin-M23-glucuronide beta-glucuronidase  extracellular, periplasmatic, no gene assigned.
- Clonazepam + 3 H+ + 3 NADPH ⇌ 7-Aminoclonazepam + 2 H2O + 3 NADP+ in the cytosol. Clonazepam Microbiota nitroreduction, encoded by 435590.9.1009.peg or 435590.9.2042.peg.
- Deaminated Amiodarone Glucuronide (M14) + H2O → Deaminated Amiodarone (M5) + D-glucuronate in the periplasm. Deaminated Amiodarone Glucuronide (M14) beta-glucuronidase  extracellular, periplasmatic, no gene assigned.
- Diclofenac Acyl Glucuronide + H2O → Diclofenac + D-glucuronate + H+ in the periplasm. Diclofenac Acyl Glucuronide beta-glucuronidase  extracellular, periplasmatic, no gene assigned.
- Di-N-Desethylamiodarone Glucuronide Conjugate (DDEA_Glc) + H2O → Di-N-Desethylamiodarone (DDEA) + D-glucuronate in the periplasm. Di-N-Desethylamiodarone Glucuronide Conjugate (DDEA_Glc) beta-glucuronidase  extracellular, periplasmatic, no gene assigned.
- Desmethylastemozole Glucuronide + H2O → Desmethylastemizole + D-glucuronate in the periplasm. Desmethylastemozole Glucuronide beta-glucuronidase  extracellular, periplasmatic, no gene assigned.
- Gemcitabine + H2O + H+ → 2,2-Difluorodeoxyuridine + Ammonium in the cytosol. Cytidine Deaminase (Gemcitabine), encoded by 435590.9.2409.peg.
- Digoxin 16-Glucuronide + H2O → Digoxin + D-glucuronate + H+ in the periplasm. Digoxin 16-Glucuronide beta-glucuronidase  extracellular, periplasmatic, no gene assigned.
- Deleobuvir Glucuronide + H2O → Deleobuvir + D-glucuronate + 2 H+ in the periplasm. Deleobuvir Glucuronide beta-glucuronidase  extracellular, periplasmatic, no gene assigned.
- Donepezil Metabolite M11 + H2O → 6-O-Desmethyldonepezil + D-glucuronate in the periplasm. Donepezil Metabolite M11 beta-glucuronidase  extracellular, periplasmatic, no gene assigned.
- Donepezil Metabolite M12 + H2O → 5-O-Desmethyl Donepezil + D-glucuronate in the periplasm. Donepezil Metabolite M12 beta-glucuronidase  extracellular, periplasmatic, no gene assigned.
- Donepezil Metabolite M13 + H2O → Donepezil Metabolite M9 + D-glucuronate in the periplasm. Donepezil Metabolite M13 beta-glucuronidase  extracellular, periplasmatic, no gene assigned.
- Donepezil Metabolite M14 + H2O → Donepezil Metabolite M9 + D-glucuronate in the periplasm. Donepezil Metabolite M14 beta-glucuronidase  extracellular, periplasmatic, no gene assigned.
- Etravarine Dihydroxylated Glucuronide + H2O → Etravarine Dihydroxylated (M4, M5, M6) + D-glucuronate + H+ in the periplasm. Etravarine Dihydroxylated Glucuronide beta-glucuronidase  extracellular, periplasmatic, no gene assigned.
- Dihydroxyvoriconazole Glucuronide + H2O → Dihydroxyvoriconazole + D-glucuronate + H+ in the periplasm. Dihydroxyvoriconazole Glucuronide beta-glucuronidase  extracellular, periplasmatic, no gene assigned.
- Dextrorphan O-Glucuronide + H2O → Dextrorphan + D-glucuronate + H+ in the periplasm. Dextrorphan O-Glucuronide beta-glucuronidase  extracellular, periplasmatic, no gene assigned.
- Efavirenz Glucuronide + H2O → Efavirenz + D-glucuronate + H+ in the periplasm. Efavirenz Glucuronide beta-glucuronidase  extracellular, periplasmatic, no gene assigned.
- Eltrombopag Glucuronide (M2) + H2O → Eltrombopag + D-glucuronate + H+ in the periplasm. Eltrombopag Glucuronide (M2) beta-glucuronidase  extracellular, periplasmatic, no gene assigned.
- Eltrombopag M4 (Glucuronide Conjugate) + H2O → D-glucuronate + H+ + Sb_Y (Intermediate Of M4) in the periplasm. Eltrombopag M4 (Glucuronide Conjugate) beta-glucuronidase  extracellular, periplasmatic, no gene assigned.
- 17beta-estradiol 3-glucosiduronic acid + H2O → Estradiol c + D-glucuronate + H+ in the periplasm. Estradiol-17-glucuronide beta-glucuronidase  extracellular, periplasmatic, no gene assigned.
- 16-Glucuronide-estriol + H2O → Estriol c + D-glucuronate + H+ in the periplasm. Estriol-16-glucuronide beta-glucuronidase  extracellular, periplasmatic, no gene assigned.
- estrone 3-glucosiduronic acid + H2O → Estrone cytosol + D-glucuronate + H+ in the periplasm. Estrone-3-glucuronide beta-glucuronidase  extracellular, periplasmatic, no gene assigned.
- Ezetimibe Glucuronide + H2O → Ezetimibe + D-glucuronate in the periplasm. Ezetimibe Glucuronide beta-glucuronidase  extracellular, periplasmatic, no gene assigned.
- fluvstatin-glucuronide + H2O → fluvastatin + D-glucuronate in the periplasm. fluvstatin-glucuronide beta-glucuronidase  extracellular, periplasmatic, no gene assigned.
- des-isopropyl-dihydro-fluvastatin-tetranor-glucuronide + H2O → des-isopropyl-dihydro-fluvastatin-tetranor + D-glucuronate in the periplasm. des-isopropyl-dihydro-fluvastatin-tetranor-glucuronide beta-glucuronidase  extracellular, periplasmatic, no gene assigned.
- H2O + Lactulose → D-Fructose + D-Galactose in the periplasm. B-Galactosidase (Lactulose), Extracellular, periplasmatic, no gene assigned.
- glycocholate + H2O → Cholate + Glycine + H+ in the periplasm. Glycocholate hydrolysis by bile salt hydrolase (EC 3.5.1.24), periplasmatic, no gene assigned.
- Galantamine Glucuronide + H2O → D-glucuronate + Galantamine in the periplasm. Galantamine Glucuronide beta-glucuronidase  extracellular, periplasmatic, no gene assigned.
- Gemfibrozil 1-O-Beta-Glucuronide + H2O → D-glucuronate + Gemfibrozil + H+ in the periplasm. Gemfibrozil 1-O-Beta-Glucuronide beta-glucuronidase  extracellular, periplasmatic, no gene assigned.
- M3 Glucuronide + H2O → D-glucuronate + Gemfibrozil M3 (Benzoic Acid Metabolite) + H+ in the periplasm. M3 Glucuronide beta-glucuronidase  extracellular, periplasmatic, no gene assigned.

Subsystem: Drug metabolism